blankName (MetNetComp/sbml2escher): Biopterin metabolism
Organism: Homo sapiens
27 reactions and 12 genes.

1. GTP 7,8-8,9-dihydrolase, EC 3.5.4.16
   GTP + H2O => 6-[(1S,2R)-1,2-dihydroxy-3-triphosphooxypropyl]-7,8-dihydropterin + formate + H+  (cytosol)
   Genes: GCH1
   Evidence: PMID 10727395

2. 2-amino-4-hydroxy-6-(erythro-1,2,3-trihydroxypropyl) dihydropteridine triphosphate lyase, EC 4.2.3.12
   6-[(1S,2R)-1,2-dihydroxy-3-triphosphooxypropyl]-7,8-dihydropterin => 6-pyruvoyltetrahydropterin + triphosphate  (cytosol)
   Genes: PTS
   Evidence: PMID 7493990

3. tetrahydrobiopterin:NADP+ oxidoreductase (6-pyruvoyltetrahydropterin-forming), EC 1.1.1.153
   6-pyruvoyltetrahydropterin + 2 H+ + 2 NADPH <=> 2 NADP+ + tetrahydrobiopterin  (cytosol)
   Genes: SPR

4. 5,6,7,8-tetrahydrobiopterin:NADP+ oxidoreductase, EC 1.5.1.34
   dihydrobiopterin + H+ + NADPH <=> NADP+ + tetrahydrobiopterin  (cytosol)
   Genes: QDPR
   Evidence: PMID 7317032

5. L-Tryptophan, Tetrahydrobiopterin:Oxygen Oxidoreductase (5-Hydroxylating), EC 1.14.16.4
   O2 + tetrahydrobiopterin + tryptophan => 5-hydroxy-L-tryptophan + dihydrobiopterin + H2O  (cytosol)
   Genes: TPH1 or TPH2

6. MAR08740
   5-methyl-THF + dihydrobiopterin => 5,10-methylene-THF + H+ + tetrahydrobiopterin  (cytosol)

7. 6-Lactoyl-5,6,7,8-tetrahydropterin:NADP+ 2'-oxidoreductase, EC 1.1.1.153, 1.1.1.220
   6-pyruvoyltetrahydropterin + H+ + NADPH => 6-lactoyl-5,6,7,8-tetrahydropterin + NADP+  (cytosol)
   Genes: SPR
   Evidence: PMID 1883349, 2511841

8. tetrahydrobiopterin:NADP+ oxidoreductase, EC 1.1.1.153
   6-lactoyl-5,6,7,8-tetrahydropterin + H+ + NADPH => NADP+ + tetrahydrobiopterin  (cytosol)
   Genes: SPR
   Evidence: PMID 1883349

9. 7,8-dihydroneopterin-3'-triphosphate phosphohydrolase (alkaline optimum), EC 3.1.3.1
   6-[(1S,2R)-1,2-dihydroxy-3-triphosphooxypropyl]-7,8-dihydropterin + 3 H2O => dihydroneopterin + 2 H+ + 3 Pi  (cytosol)
   Genes: ALPL or ALPP or ALPG or ALPI
   Evidence: PMID 1730777

10. 2-amino-4-hydroxy-6-(erythro-1,2,3-trihydroxypropyl) dihydropteridine triphosphate hydrolase, EC 3.5.4.16
   2,5-diamino-6-(5-triphosphoryl-3,4-trihydroxy-2-oxopentyl)-amino-4-oxopyrimidine <=> 6-[(1S,2R)-1,2-dihydroxy-3-triphosphooxypropyl]-7,8-dihydropterin + H2O  (cytosol)
   Genes: GCH1
   Evidence: PMID 10727395

11. formamidopyrimidine nucleoside triphosphate amidohydrolase, EC 3.5.4.16
   2,5-diaminopyrimidine nucleoside triphosphate + formate + H+ <=> formamidopyrimidine nucleoside triphosphate + H2O  (cytosol)
   Genes: GCH1
   Evidence: PMID 10727395

12. GTP 7,8-8,9-dihydrolase, EC 3.5.4.16
   GTP + H2O => 6-[(1S,2R)-1,2-dihydroxy-3-triphosphooxypropyl]-7,8-dihydropterin + formate + H+  (nucleus)
   Genes: GCH1
   Evidence: PMID 10727395

13. 2-amino-4-hydroxy-6-(erythro-1,2,3-trihydroxypropyl) dihydropteridine triphosphate hydrolase, EC 3.5.4.16
   2,5-diamino-6-(5-triphosphoryl-3,4-trihydroxy-2-oxopentyl)-amino-4-oxopyrimidine <=> 6-[(1S,2R)-1,2-dihydroxy-3-triphosphooxypropyl]-7,8-dihydropterin + H2O  (nucleus)
   Genes: GCH1
   Evidence: PMID 10727395

14. 2-amino-4-hydroxy-6-(erythro-1,2,3-trihydroxypropyl) dihydropteridine triphosphate lyase, EC 4.2.3.12
   6-[(1S,2R)-1,2-dihydroxy-3-triphosphooxypropyl]-7,8-dihydropterin => 6-pyruvoyltetrahydropterin + triphosphate  (nucleus)
   Genes: PTS

15. tetrahydrobiopterin:NADP+ oxidoreductase (6-pyruvoyltetrahydropterin-forming), EC 1.1.1.153
   6-pyruvoyltetrahydropterin + 2 H+ + 2 NADPH => 2 NADP+ + tetrahydrobiopterin  (nucleus)
   Genes: SPR

16. formamidopyrimidine nucleoside triphosphate amidohydrolase, EC 3.5.4.16
   2,5-diaminopyrimidine nucleoside triphosphate + formate + H+ <=> formamidopyrimidine nucleoside triphosphate + H2O  (nucleus)
   Genes: GCH1
   Evidence: PMID 10727395

17. GTP 8,9-hydrolase, EC 3.5.4.16
   GTP + H2O => formamidopyrimidine nucleoside triphosphate  (cytosol)
   Genes: GCH1
   Evidence: PMID 10727395

18. GTP 8,9-hydrolase, EC 3.5.4.16
   GTP + H2O => formamidopyrimidine nucleoside triphosphate  (nucleus)
   Genes: GCH1
   Evidence: PMID 10727395

19. MAR04539, EC 4.2.1.96
   4alpha-hydroxytetrahydrobiopterin <=> H2O + O2-4a-cyclic-tetrahydrobiopterin  (cytosol)
   Genes: PCBD2 or PCBD1
   Evidence: PMID 10727395, 8921004, 10727395, 10727395, 10727395

20. MAR04541, EC 4.2.1.96
   O2-4a-cyclic-tetrahydrobiopterin <=> quinonoid dihydrobiopterin  (cytosol)
   Genes: PCBD2 or PCBD1

21. 4a-hydroxytetrahydrobiopterin hydro-lyase, EC 4.2.1.96
   4alpha-hydroxytetrahydrobiopterin <=> H2O + quinonoid dihydrobiopterin  (cytosol)
   Genes: PCBD2 or PCBD1
   Evidence: PMID 1988938, 1355046, 10727395

22. MAR04540, EC 4.2.1.96
   4alpha-hydroxytetrahydrobiopterin <=> H2O + O2-4a-cyclic-tetrahydrobiopterin  (nucleus)
   Genes: PCBD2 or PCBD1
   Evidence: PMID 10727395, 8921004, 10727395, 10727395, 10727395

23. MAR04542, EC 4.2.1.96
   O2-4a-cyclic-tetrahydrobiopterin <=> quinonoid dihydrobiopterin  (nucleus)
   Genes: PCBD2 or PCBD1
   Evidence: PMID 8921004

24. 4a-hydroxytetrahydrobiopterin hydro-lyase, EC 4.2.1.96
   4alpha-hydroxytetrahydrobiopterin <=> H2O + quinonoid dihydrobiopterin  (nucleus)
   Genes: PCBD2 or PCBD1
   Evidence: PMID 1988938, 1355046, 10727395

25. 2,5-diaminopyrimidine nucleoside triphosphate mutase, EC 3.5.4.16
   2,5-diamino-6-(5-triphosphoryl-3,4-trihydroxy-2-oxopentyl)-amino-4-oxopyrimidine <=> 2,5-diaminopyrimidine nucleoside triphosphate  (cytosol)
   Genes: GCH1
   Evidence: PMID 10727395

26. 2,5-diaminopyrimidine nucleoside triphosphate mutase, EC 3.5.4.16
   2,5-diamino-6-(5-triphosphoryl-3,4-trihydroxy-2-oxopentyl)-amino-4-oxopyrimidine <=> 2,5-diaminopyrimidine nucleoside triphosphate  (nucleus)
   Genes: GCH1
   Evidence: PMID 10727395

27. 4a-hydroxytetrahydrobiopterin hydro-lyase, EC 4.2.1.96
   4alpha-hydroxytetrahydrobiopterin => dihydrobiopterin + H2O  (cytosol)
   Genes: PCBD2 or PCBD1

Genes: GCH1, PTS, SPR, QDPR, PCBD2, PCBD1, ALPL, ALPP, ALPG, ALPI, TPH1, TPH2